MGYG000309618.gff (ParkinsonLab/ChickenGIT_modeling): FUCDEGRA-NP
Organism: an organism or community that the file does not name
4 reactions and 1 gene.

- NAD + 1,2-Ethanediol <-> H+ + NADH + Glycolaldehyde in the cytosol. 1,2-Ethanediol:NAD+ oxidoreductase (EC 1.1.1.77), encoded by MGYG000309618_13_15826_16908.
- NAD + 1,2-Propanediol <-> H+ + NADH + L-Lactaldehyde in the cytosol. Propane-1,2-diol:NAD+ oxidoreductase (EC 1.1.1.77), encoded by MGYG000309618_13_15826_16908.
- NAD + (2S)-propane-1,2-diol <-> H+ + NADH + L-Lactaldehyde in the cytosol. (S)-Propane-1,2-diol:NAD+ oxidoreductase (EC 1.1.1.77), encoded by MGYG000309618_13_15826_16908.
- NAD + (R)-1,2-Propanediol <-> H+ + NADH + D-Lactaldehyde in the cytosol. (R)-Propane-1,2-diol:NAD+ oxidoreductase (EC 1.1.1.77), encoded by MGYG000309618_13_15826_16908.